S45_minglc_871_04-11-2021 (andreas-wagner-uzh/community-assembly-2022): Phenylalanine metabolism
Organism: an organism or community that the file does not name
10 reactions.
The model file names no subsystems; reactions are grouped by the subsystem or pathway that their identifiers have in BiGG, VMH, KEGG or MetaCyc, so a group may be only a fragment of its pathway.

reaction | equation | compartment | EC | gene rule | PMID
Aldehyde:NADP+ oxidoreductase | H2O + NADP + pacald <=> NADPH + H+ + pac | cytosol | - | - | -
rxn03783 | NADH + O2 + H+ + pac => H2O + NAD + 2-Hydroxyphenylacetate | cytosol | - | - | -
L-Phenylalanine:oxygen 2-oxidoreductase (decarboxylating) | O2 + L-Phenylalanine => H2O + CO2 + 2-Phenylacetamide | cytosol | - | - | -
L-Phenylalanine(L-histidine):pyruvate aminotransferase | Pyruvate + L-Phenylalanine <=> L-Alanine + phpyr | cytosol | - | - | -
Phenyllactate:NAD+ oxidoreductase | NAD + PLCT <=> NADH + H+ + phpyr | cytosol | - | - | -
Phenylpyruvate:oxygen oxidoreductase (hydroxylating,decarboxylating) | O2 + phpyr => CO2 + 2-Hydroxyphenylacetate | cytosol | - | - | -
trans-Cinnamate,NADPH:oxygen oxidoreductase (2-hydroxylating) | NADPH + O2 + H+ + cinnm => H2O + NADP + trans-2-Hydroxycinnamate | cytosol | - | - | -
Benzoyl-CoA:glycine N-benzoyltransferase | CoA + Hippurate => Glycine + Benzoyl-CoA | cytosol | - | - | -
phenylacetyl-CoA:quinone oxidoreductase | H2O + 2 Chinone + phaccoa => 2 Quinol + Phenylglyoxylyl-CoA | cytosol | - | - | -
trans-Cinnamate,NADH:oxygen oxidoreductase (2,3-hydroxylating) | NADH + O2 + H+ + cinnm => NAD + cenchddd | cytosol | - | - | -